One subsystem of Path2Models BMID000000142199, a genome-scale metabolic model of Enterococcus faecalis D32: 20 reactions and 61 genes.
The model assigns no subsystems; reactions are grouped by the KEGG pathway of their KEGG reaction, so a group may be only a fragment of its pathway. Arrows are two-way because the pipeline did not curate directions.

1. D-fructose-1,6-bisphosphate D-glyceraldehyde-3-phosphate-lyase (glycerone-phosphate-forming), EC 4.1.2.13
   D-fructofuranose 1,6-bisphosphate(4-) ⇌ D-glyceraldehyde 3-phosphate + glycerone phosphate  (intracellular)
   Genes: EFD32_0975

2. D-glyceraldehyde-3-phosphate aldose-ketose-isomerase, EC 5.3.1.1
   glycerone phosphate ⇌ D-glyceraldehyde 3-phosphate  (intracellular)
   Genes: EFD32_1618

3. D-Fructose 1-phosphate D-glyceraldehyde-3-phosphate-lyase, EC 4.1.2.13
   D-glyceraldehyde + glycerone phosphate ⇌ D-fructofuranose 1-phosphate(2-)  (intracellular)
   Genes: EFD32_0975

4. Protein-N(pai)-phosphohistidine:sugar N(pai)-phosphotransferase, EC 2.7.1.69
   2 H(+) + Protein histidine + D-fructofuranose 1-phosphate(2-) ⇌ beta-D-fructofuranose + Protein N(pi)-phospho-L-histidine  (intracellular)
   Genes: EFD32_0513 or EFD32_0535 or EFD32_1260 or EFD32_1261 or EFD32_1262

5. Protein-N(pai)-phosphohistidine:sugar N(pai)-phosphotransferase, EC 2.7.1.69
   2 H(+) + Protein histidine + D-sorbitol-6-phosphate ⇌ D-mannitol + Protein N(pi)-phospho-L-histidine  (intracellular)
   Genes: EFD32_0339 or EFD32_0341 or EFD32_0342 or EFD32_0343

6. Protein-N(pai)-phosphohistidine:sugar N(pai)-phosphotransferase, EC 2.7.1.69
   2 H(+) + D-mannopyranose 6-phosphate(2-) + Protein histidine ⇌ D-mannopyranose + Protein N(pi)-phospho-L-histidine  (intracellular)
   Genes: EFD32_0020 or EFD32_0021 or EFD32_0022 or EFD32_0023 or EFD32_0386 or EFD32_0387 or EFD32_0388 or EFD32_0392 or EFD32_0626 or EFD32_0627 or EFD32_0628 or EFD32_1531 or EFD32_1532 or EFD32_1533 or EFD32_1534 or EFD32_1610 or EFD32_1611 or EFD32_1612 or EFD32_1613 or EFD32_2557 or EFD32_2558 or EFD32_2559 or EFD32_2560 or EFD32_2611 or EFD32_2612 or EFD32_2613 or EFD32_2615 or EFD32_2711 or EFD32_2712 or EFD32_2713 or EFD32_2714 or EFD32_2778 or EFD32_2779 or EFD32_2780 or EFD32_2781

7. Protein-N(pai)-phosphohistidine:sugar N(pai)-phosphotransferase, EC 2.7.1.69
   2 H(+) + D-glucitol 6-phosphate + Protein histidine ⇌ D-glucitol + Protein N(pi)-phospho-L-histidine  (intracellular)
   Genes: EFD32_2170 or EFD32_2855 or EFD32_2856 or EFD32_2857

8. ATP:D-mannose 6-phosphotransferase, EC 2.7.1.1, 2.7.1.7
   H(+) + D-mannopyranose 6-phosphate(2-) + ADP ⇌ D-mannopyranose + ATP  (intracellular)
   Genes: EFD32_0020 or EFD32_0021 or EFD32_0022 or EFD32_0023 or EFD32_0386 or EFD32_0387 or EFD32_0388 or EFD32_0392 or EFD32_0626 or EFD32_0627 or EFD32_0628 or EFD32_1531 or EFD32_1532 or EFD32_1533 or EFD32_1534 or EFD32_1610 or EFD32_1611 or EFD32_1612 or EFD32_1613 or EFD32_2557 or EFD32_2558 or EFD32_2559 or EFD32_2560 or EFD32_2611 or EFD32_2612 or EFD32_2613 or EFD32_2615 or EFD32_2711 or EFD32_2712 or EFD32_2713 or EFD32_2714 or EFD32_2778 or EFD32_2779 or EFD32_2780 or EFD32_2781

9. ATP:D-fructose 6-phosphotransferase, EC 2.7.1.1, 2.7.1.4
   H(+) + ADP + beta-D-fructofuranose 6-phosphate(2-) ⇌ beta-D-fructofuranose + ATP  (intracellular)
   Genes: EFD32_0981

10. ATP:D-fructose 1-phosphotransferase, EC 2.7.1.3
   H(+) + ADP + D-fructofuranose 1-phosphate(2-) ⇌ beta-D-fructofuranose + ATP  (intracellular)
   Genes: EFD32_0513 or EFD32_0535 or EFD32_1260 or EFD32_1261 or EFD32_1262

11. ATP:D-fructose-1-phosphate 6-phosphotransferase, EC 2.7.1.56
   H(+) + D-fructofuranose 1,6-bisphosphate(4-) + ADP ⇌ ATP + D-fructofuranose 1-phosphate(2-)  (intracellular)
   Genes: EFD32_0512 or EFD32_0536

12. L-Rhamnulose-1-phosphate lactaldehyde-lyase, EC 4.1.2.19
   (S)-lactaldehyde + glycerone phosphate ⇌ L-rhamnulose 1-phosphate(2-)  (intracellular)
   Genes: EFD32_0366

13. ATP:L-rhamnulose 1-phosphotransferase, EC 2.7.1.5
   H(+) + L-rhamnulose 1-phosphate(2-) + ADP ⇌ L-rhamnulose + ATP  (intracellular)
   Genes: EFD32_0364

14. L-Rhamnose ketol-isomerase, EC 5.3.1.14
   L-rhamnulose ⇌ L-rhamnopyranose  (intracellular)
   Genes: EFD32_0365

15. ATP:D-fructose-6-phosphate 1-phosphotransferase, EC 2.7.1.11
   H(+) + D-fructofuranose 1,6-bisphosphate(4-) + ADP ⇌ ATP + beta-D-fructofuranose 6-phosphate(2-)  (intracellular)
   Genes: EFD32_0858 or EFD32_1245

16. D-Fructose-1,6-bisphosphate 1-phosphohydrolase, EC 3.1.3.11
   H2O + D-fructofuranose 1,6-bisphosphate(4-) ⇌ beta-D-fructofuranose 6-phosphate(2-) + phosphate  (intracellular)
   Genes: EFD32_1245 or EFD32_0858

17. D-Mannitol-1-phosphate:NAD+ 5-oxidoreductase, EC 1.1.1.140, 1.1.1.17
   H(+) + NADH(2-) + beta-D-fructofuranose 6-phosphate(2-) ⇌ NAD(+) + D-sorbitol-6-phosphate  (intracellular)
   Genes: EFD32_0344

18. D-sorbitol-6-phosphate:NAD 2-oxidoreductase, EC 1.1.1.140
   H(+) + NADH(2-) + beta-D-fructofuranose 6-phosphate(2-) ⇌ D-glucitol 6-phosphate + NAD(+)  (intracellular)
   Genes: EFD32_2860

19. D-mannose-6-phosphate aldose-ketose-isomerase, EC 5.3.1.8
   beta-D-fructofuranose 6-phosphate(2-) ⇌ D-mannopyranose 6-phosphate(2-)  (intracellular)
   Genes: EFD32_2158

20. diphosphate:D-fructose-6-phosphate 1-phosphotransferase, EC 2.7.1.90
   H(+) + D-fructofuranose 1,6-bisphosphate(4-) + phosphate ⇌ diphosphate(3-) + beta-D-fructofuranose 6-phosphate(2-)  (intracellular)
   Genes: EFD32_0858 or EFD32_1245

Genes: EFD32_0975, EFD32_1618, EFD32_0858, EFD32_1245, EFD32_0513, EFD32_0535, EFD32_1260, EFD32_1261, EFD32_1262, EFD32_0339, EFD32_0341, EFD32_0342, EFD32_0343, EFD32_0020, EFD32_0021, EFD32_0022, EFD32_0023, EFD32_0386, EFD32_0387, EFD32_0388, EFD32_0392, EFD32_0626, EFD32_0627, EFD32_0628, EFD32_1531, EFD32_1532, EFD32_1533, EFD32_1534, EFD32_1610, EFD32_1611, EFD32_1612, EFD32_1613, EFD32_2557, EFD32_2558, EFD32_2559, EFD32_2560, EFD32_2611, EFD32_2612, EFD32_2613, EFD32_2615, EFD32_2711, EFD32_2712, EFD32_2713, EFD32_2714, EFD32_2778, EFD32_2779, EFD32_2780, EFD32_2781, EFD32_0981, EFD32_0344, EFD32_2158, EFD32_2860, EFD32_2170, EFD32_2855, EFD32_2856, EFD32_2857, EFD32_0512, EFD32_0536, EFD32_0365, EFD32_0364, EFD32_0366

Subsystem: Fructose and mannose metabolism